A KEGG organism pathway
Organism: Mycoplasmoides gallisepticum NC06_2006.080-5-2P (Prokaryotes > Bacteria > Mycoplasmatota > Mycoplasmoides)
Genes are placed on KEGG's reference pathway by orthology. The organism may not use every step.

[Reaction sequence 1]
Step 1: Acetyl-CoA <=> Acetyl phosphate. Acetyl-CoA + Orthophosphate <=> CoA + Acetyl phosphate (R00230, EC 2.3.1.8). Catalysed by phosphate acetyltransferase: pta (HFMG06NCA_4771).
Step 2: Acetyl phosphate <=> Acetate. ATP + Acetate <=> ADP + Acetyl phosphate (R00315, EC 2.7.2.1). Catalysed by acetate kinase: ackA (HFMG06NCA_3618).

[Reaction sequence 2 (genes listed for only part of it)]
Step 1: CO2 + D-Ribulose 1,5-bisphosphate <=> 3-Phospho-D-glycerate. Reaction R00024. No gene is listed for this step.
Step 2: 3-Phospho-D-glycerate <=> 3-Phospho-D-glyceroyl phosphate. ATP + 3-Phospho-D-glycerate <=> ADP + 3-Phospho-D-glyceroyl phosphate (R01512, EC 2.7.2.3). Catalysed by phosphoglycerate kinase: pgk (HFMG06NCA_2315).
Step 3: 3-Phospho-D-glyceroyl phosphate <=> D-Glyceraldehyde 3-phosphate. D-Glyceraldehyde 3-phosphate + Orthophosphate + NAD+ <=> 3-Phospho-D-glyceroyl phosphate + NADH + H+ (R01061, EC 1.2.1.12). Catalysed by glyceraldehyde 3-phosphate dehydrogenase (phosphorylating): gapd (HFMG06NCA_2310), HFMG06NCA_4300.
Step 4: D-Glyceraldehyde 3-phosphate <=> Glycerone phosphate (R01015, EC 5.3.1.1). Catalysed by triosephosphate isomerase (TIM): tpiA (HFMG06NCA_4419).
Step 5: D-Glyceraldehyde 3-phosphate + Glycerone phosphate <=> D-Fructose 1,6-bisphosphate. D-Fructose 1,6-bisphosphate <=> Glycerone phosphate + D-Glyceraldehyde 3-phosphate (R01068, EC 4.1.2.13). Catalysed by fructose-bisphosphate aldolase, class II: fba (HFMG06NCA_5011).
Step 6: D-Fructose 1,6-bisphosphate <=> D-Fructose 6-phosphate. Reaction R00762. No gene is listed for this step.
Step 7: D-Fructose 6-phosphate + D-Glyceraldehyde 3-phosphate <=> D-Erythrose 4-phosphate + D-Xylulose 5-phosphate (R01067, EC 2.2.1.1). Catalysed by transketolase: tktA_1 (HFMG06NCA_0201), tktA_2 (HFMG06NCA_4358).
Step 8: D-Erythrose 4-phosphate + Glycerone phosphate <=> Sedoheptulose 1,7-bisphosphate. Sedoheptulose 1,7-bisphosphate <=> Glycerone phosphate + D-Erythrose 4-phosphate (R01829, EC 4.1.2.13). Catalysed by fructose-bisphosphate aldolase, class II: fba.
Step 9: From the product of step 7: D-Erythrose 4-phosphate + D-Fructose 6-phosphate <=> Sedoheptulose 7-phosphate + D-Glyceraldehyde 3-phosphate. Reaction R08575. No gene is listed for this step.
Step 10: From the product of step 8: Sedoheptulose 1,7-bisphosphate <=> Sedoheptulose 7-phosphate. Reaction R01845. No gene is listed for this step.
Step 11: Sedoheptulose 7-phosphate + D-Glyceraldehyde 3-phosphate <=> D-Ribose 5-phosphate + D-Xylulose 5-phosphate (R01641, EC 2.2.1.1). Catalysed by transketolase: tktA_1, tktA_2.
Step 12: D-Ribose 5-phosphate <=> D-Ribulose 5-phosphate (R01056, EC 5.3.1.6). Catalysed by ribose 5-phosphate isomerase B: rpiB (HFMG06NCA_1048).
Step 13: From the product of step 11: D-Xylulose 5-phosphate <=> D-Ribulose 5-phosphate. D-Ribulose 5-phosphate <=> D-Xylulose 5-phosphate (R01529, EC 5.1.3.1). Catalysed by ribulose-phosphate 3-epimerase: rpe (HFMG06NCA_4855).
Step 14: D-Ribulose 5-phosphate <=> D-Ribulose 1,5-bisphosphate. Reaction R01523. No gene is listed for this step.

[Reaction sequence 3 (genes listed for only part of it)]
Step 1: beta-D-Glucose 6-phosphate <=> D-Glucono-1,5-lactone 6-phosphate. Reaction R02736 or R10907. No gene is listed for this step.
Step 2: D-Glucono-1,5-lactone 6-phosphate <=> 6-Phospho-D-gluconate. Reaction R02035. No gene is listed for this step.
Step 3: 6-Phospho-D-gluconate <=> D-Ribulose 5-phosphate. Reaction R01528 or R10221. No gene is listed for this step.
Step 4: D-Ribulose 5-phosphate <=> D-Xylulose 5-phosphate. Reaction R01529 (rpe), as in step 13 of reaction sequence 2.
Step 5: From the product of step 3: D-Ribulose 5-phosphate <=> D-Ribose 5-phosphate. Reaction R01056 (rpiB), as in step 12 of reaction sequence 2.
Step 6: D-Ribose 5-phosphate + D-Xylulose 5-phosphate <=> Sedoheptulose 7-phosphate + D-Glyceraldehyde 3-phosphate. Reaction R01641 (tktA_1, tktA_2), as in step 11 of reaction sequence 2.
Step 7: Sedoheptulose 7-phosphate + D-Glyceraldehyde 3-phosphate <=> D-Erythrose 4-phosphate + D-Fructose 6-phosphate. Reaction R08575. No gene is listed for this step.
Step 8: D-Erythrose 4-phosphate + D-Xylulose 5-phosphate <=> D-Fructose 6-phosphate + D-Glyceraldehyde 3-phosphate. Reaction R01067 (tktA_1, tktA_2), as in step 7 of reaction sequence 2.
Step 9: D-Fructose 6-phosphate <=> alpha-D-Glucose 6-phosphate. alpha-D-Glucose 6-phosphate <=> D-Fructose 6-phosphate (R13199, EC 5.3.1.9). Catalysed by glucose-6-phosphate isomerase: pgi (HFMG06NCA_4861).
Step 10: alpha-D-Glucose 6-phosphate <=> beta-D-Glucose 6-phosphate (R02739, EC 5.3.1.9). Catalysed by glucose-6-phosphate isomerase: pgi.

[Further reactions]
* Glycine <=> L-Serine. 5,10-Methylenetetrahydrofolate + Glycine + H2O <=> Tetrahydrofolate + L-Serine (R00945, EC 2.1.2.1). Catalysed by glycine hydroxymethyltransferase: glyA (HFMG06NCA_2173).
* 2-Phospho-D-glycerate <=> Phosphoenolpyruvate. 2-Phospho-D-glycerate <=> Phosphoenolpyruvate + H2O (R00658, EC 4.2.1.11). Catalysed by enolase 1/2/3: eno (HFMG06NCA_3803).
* 10-Formyltetrahydrofolate <=> 5,10-Methenyltetrahydrofolate. 5,10-Methenyltetrahydrofolate + H2O <=> 10-Formyltetrahydrofolate + H+ (R01655, EC 3.5.4.9). Catalysed by methylenetetrahydrofolate dehydrogenase (NADP+) / methenyltetrahydrofolate cyclohydrolase: folD (HFMG06NCA_5364).
* 5,10-Methenyltetrahydrofolate <=> 5,10-Methylenetetrahydrofolate. 5,10-Methylenetetrahydrofolate + NADP+ <=> 5,10-Methenyltetrahydrofolate + NADPH (R01220, EC 1.5.1.5). Catalysed by methylenetetrahydrofolate dehydrogenase (NADP+) / methenyltetrahydrofolate cyclohydrolase: folD.
* D-Fructose 6-phosphate <=> D-Fructose 1,6-bisphosphate. ATP + D-Fructose 6-phosphate <=> ADP + D-Fructose 1,6-bisphosphate (R00756, EC 2.7.1.11). Catalysed by 6-phosphofructokinase 1: pfkA (HFMG06NCA_3577).
* Acetaldehyde <=> Acetate. Acetaldehyde + NAD+ + H2O <=> Acetate + NADH + H+ (R00710, EC 1.2.1.3). Catalysed by aldehyde dehydrogenase (NAD+): HFMG06NCA_5178, HFMG06NCA_5340.
* Pyruvate <=> Phosphoenolpyruvate. ATP + Pyruvate <=> ADP + Phosphoenolpyruvate (R00200, EC 2.7.1.40). Catalysed by pyruvate kinase: pykF (HFMG06NCA_3574).
* Pyruvate <=> Acetyl-CoA. Pyruvate + CoA + NAD+ <=> Acetyl-CoA + CO2 + NADH + H+ (R00209, EC 1.2.1.104). Catalysed by pyruvate dehydrogenase E1 component subunit alpha: acoA (HFMG06NCA_3606); pyruvate dehydrogenase E1 component subunit beta: acoB (HFMG06NCA_3600); dihydrolipoyl dehydrogenase: lpd (HFMG06NCA_3590); pyruvate dehydrogenase E2 component (dihydrolipoyllysine-residue acetyltransferase): aceF (HFMG06NCA_3594).
* 2-Oxoglutarate <=> Succinyl-CoA. 2-Oxoglutarate + CoA + NAD+ <=> Succinyl-CoA + CO2 + NADH + H+ (R08549, EC 1.2.1.105). Catalysed by dihydrolipoyl dehydrogenase: lpd.
* L-Glutamate <=> L-Glutamyl-tRNA(Glu). tRNA(Glu) + L-Glutamate + ATP <=> L-Glutamyl-tRNA(Glu) + Diphosphate + AMP (R05578, EC 6.1.1.17, 6.1.1.24). Catalysed by glutamyl-tRNA synthetase: gltX (HFMG06NCA_5357).
* D-Glyceraldehyde 3-phosphate <=> 3-Phospho-D-glycerate. D-Glyceraldehyde 3-phosphate + NADP+ + H2O <=> 3-Phospho-D-glycerate + NADPH + H+ (R01058, EC 1.2.1.9). Catalysed by glyceraldehyde-3-phosphate dehydrogenase (NADP+): putA (HFMG06NCA_1015).
* D-Ribose 5-phosphate <=> 5-Phospho-alpha-D-ribose 1-diphosphate. ATP + D-Ribose 5-phosphate <=> AMP + 5-Phospho-alpha-D-ribose 1-diphosphate (R01049, EC 2.7.6.1). Catalysed by ribose-phosphate pyrophosphokinase: prsA (HFMG06NCA_4380).
* L-Serine <=> 5,10-Methylenetetrahydromethanopterin. L-Serine + 5,6,7,8-Tetrahydromethanopterin <=> 5,10-Methylenetetrahydromethanopterin + Glycine + H2O (R09099, EC 2.1.2.1). Catalysed by glycine hydroxymethyltransferase: glyA.
* 2-Phospho-D-glycerate <=> 3-Phospho-D-glycerate (R01518, EC 5.4.2.12). Catalysed by 2,3-bisphosphoglycerate-independent phosphoglycerate mutase: gpmI (HFMG06NCA_4413).
* alpha-D-Glucose 6-phosphate <=> beta-D-Fructose 6-phosphate (R02740, EC 5.3.1.9). Catalysed by glucose-6-phosphate isomerase: pgi.
* 3'-Phosphoadenylyl sulfate <=> Adenylyl sulfate. 3'-Phosphoadenylyl sulfate + H2O <=> Adenylyl sulfate + Orthophosphate (R00508, EC 3.1.3.7). Catalysed by bifunctional oligoribonuclease and PAP phosphatase NrnA: HFMG06NCA_0265, HFMG06NCA_3713.
* D-Fructose 1-phosphate <=> Glycerone phosphate. D-Fructose 1-phosphate <=> Glycerone phosphate + D-Glyceraldehyde (R02568, EC 4.1.2.13). Catalysed by fructose-bisphosphate aldolase, class II: fba.
* (S)-Lactate <=> Pyruvate. (S)-Lactate + NAD+ <=> Pyruvate + NADH + H+ (R00703, EC 1.1.1.27). Catalysed by L-lactate dehydrogenase: ldh (HFMG06NCA_0473).
* D-Fructose <=> D-Fructose 1-phosphate. Protein N(pi)-phospho-L-histidine + D-Fructose <=> Protein histidine + D-Fructose 1-phosphate (R03232, EC 2.7.1.202). Catalysed by fructose PTS system EIIBC or EIIC component: fruA (HFMG06NCA_5039).
* D-Allose 6-phosphate <=> D-Allulose 6-phosphate (R09030, EC 5.3.1.6). Catalysed by ribose 5-phosphate isomerase B: rpiB.
* Chloroacetaldehyde <=> Chloroacetic acid. Chloroacetaldehyde + NAD+ + H2O <=> Chloroacetic acid + NADH + H+ (R05286, EC 1.2.1.3). Catalysed by aldehyde dehydrogenase (NAD+): HFMG06NCA_5178, HFMG06NCA_5340.
* trans-3-Chloroallyl aldehyde <=> trans-3-Chloroacrylic acid. trans-3-Chloroallyl aldehyde + H2O <=> trans-3-Chloroacrylic acid + 2 H+ (R05237, EC 1.2.1.3). Catalysed by aldehyde dehydrogenase (NAD+): HFMG06NCA_5178, HFMG06NCA_5340.
* cis-3-Chloroallyl aldehyde <=> cis-3-Chloroacrylic acid. cis-3-Chloroallyl aldehyde + H2O <=> cis-3-Chloroacrylic acid + 2 H+ (R05238, EC 1.2.1.3). Catalysed by aldehyde dehydrogenase (NAD+): HFMG06NCA_5178, HFMG06NCA_5340.

The pathway described above: Microbial metabolism in diverse environments - Mycoplasmoides gallisepticum NC06_2006.080-5-2P
KEGG pathway mgn01120
Class: Pathway map

[Modules complete in this genome]
* Phosphate acetyltransferase-acetate kinase pathway, acetyl-CoA => acetate (M00579)
